Generic genome-scale metabolic model of Homo sapiens (WalhoutLab/eFPA): Pentose phosphate pathway
Organism: Homo sapiens
31 reactions and 31 genes.

- ribose-5-phosphate <=> ribulose-5-phosphate in the endoplasmic reticulum. HMR_4351 (EC 5.3.1.6), encoded by RPIA. PMID 14690456, 14988808, 15234337, 2843500.
- ribose-1-phosphate <=> ribose-5-phosphate in the cytosol. HMR_4354 (EC 5.4.2.2, 5.4.2.7), encoded by PGM1 or PGM2. PMID 14953458, 3023765, 5769188, 8050998.
- ATP + ribose-5-phosphate => AMP + H+ + PRPP in the cytosol. HMR_4052 (EC 2.7.6.1), encoded by PRPS2 or PRPS1 or PRPS1L1. PMID 11101685, 7572345.
- ADP + H+ + ribose-5-phosphate <=> ATP + ribose in the cytosol. HMR_4350 (EC 2.7.1.15), encoded by BABAM2 or RBKS. PMID 13295274, 17618002.
- H+ + NADH + ribose <=> NAD+ + ribitol in the cytosol. HMR_4841 (EC 1.2.1.5), encoded by ALDH3B1 or ALDH3A1 or ALDH3B2 or ALDH1A3. PMID 15234337.
- ribose-5-phosphate <=> ribulose-5-phosphate in the cytosol. HMR_4352 (EC 5.3.1.6), encoded by RPIA. PMID 14690456, 14988808, 15234337, 2843500.
- D-xylulose-5-phosphate <=> ribulose-5-phosphate in the cytosol. HMR_4477 (EC 5.1.3.1), encoded by RPE or RPEL1. PMID 15234337, 234468, 2843500.
- 2 ribulose-5-phosphate <=> 2 D-xylulose-5-phosphate in the cytosol. Ribulose 5-Phosphate 3-Epimerase (EC 5.1.3.1), encoded by RPE. PMID 4382012, 13575411.
- D-xylulose-5-phosphate + erythrose-4-phosphate <=> fructose-6-phosphate + GAP in the cytosol. HMR_4404 (EC 2.2.1.1), encoded by TKTL1 or TKTL2 or TKT. PMID 234468, 2495942, 2843500, 3089282, 5141430, 7115375, 7154948, 9924800.
- GAP + sedoheptulose-7-phosphate <=> erythrose-4-phosphate + fructose-6-phosphate in the cytosol. HMR_4565 (EC 2.2.1.2), encoded by TALDO1. PMID 8549825.
- 2-deoxy-D-ribose-5-phosphate <=> acetaldehyde + GAP in the cytosol. HMR_4398 (EC 4.1.2.4), encoded by DERA. PMID 4989681, 9226884.
- D-xylulose-5-phosphate + ribose-5-phosphate <=> GAP + sedoheptulose-7-phosphate in the cytosol. HMR_4501 (EC 2.2.1.1), encoded by TKTL1 or TKTL2 or TKT. PMID 13385248, 2495942.
- ADP + H+ + sedoheptulose-1,7-bisphosphate <=> ATP + sedoheptulose-7-phosphate in the cytosol. HMR_4567 (EC 2.7.1.11), encoded by PFKP or PFKL or PFKM. PMID 4084320, 4272358.
- H+ + sedoheptulose-1,7-bisphosphate + UDP <=> sedoheptulose-7-phosphate + UTP in the cytosol. HMR_4568 (EC 2.7.1.11), encoded by PFKP or PFKL or PFKM. PMID 11945275.
- ATP + sedoheptulose <=> ADP + H+ + sedoheptulose-7-phosphate in the cytosol. HMR_9799 (EC 2.7.1.14), encoded by SHPK.
- ATP + sedoheptulose <=> ADP + H+ + sedoheptulose-1-phosphate in the cytosol. HMR_9800 (EC 2.7.1.3), encoded by KHK.
- 2-deoxy-D-ribose-1-phosphate <=> 2-deoxy-D-ribose-5-phosphate in the cytosol. HMR_4710 (EC 5.4.2.7), encoded by PGM2 or ST20. PMID 3023765.
- ATP + deoxyribose => 2-deoxy-D-ribose-5-phosphate + ADP + H+ in the cytosol. HMR_8074 (EC 2.7.1.15), encoded by BABAM2 or RBKS.
- NAD+ + D-Arabitol <=> H+ + L-xylulose + NADH in the cytosol. L-Arabinitol 4-Dehydrogenase (EC 3.1.1.4), no gene assigned. PMID 16435225.
- H2O + Glycyl-Phenylalanine <=> glycine + phenylalanine in the cytosol. Hydrolysis of Glycylphenylalanine (EC 3.4.11.2, 3.4.13), no gene assigned.
- glucose-6-phosphate + NADP+ => glucono-1,5-lactone-6-phosphate + H+ + NADPH in the endoplasmic reticulum. HMR_4304 (EC 1.1.1.49), encoded by G6PD. PMID 15774558, 16756494, 2753047, 4169027.
- glucono-1,5-lactone-6-phosphate + H2O => 6-phospho-D-gluconate + H+ in the endoplasmic reticulum. HMR_4623 (EC 3.1.1.31), encoded by H6PD or PGLS. PMID 3858849, 3932573, 6852020, 971315.
- 6-phospho-D-gluconate + NADP+ => CO2 + NADPH + ribulose-5-phosphate in the endoplasmic reticulum. HMR_4473 (EC 1.1.1.44), encoded by PGD. PMID 12398160, 1504088, 15558954, 16756494, 2753047, 3943305, 6212636, 7194116, 7225115, 7623792.
- glucono-1,5-lactone-6-phosphate + H+ + NADH <=> glucose-6-phosphate + NAD+ in the endoplasmic reticulum. HMR_8653 (EC 3.1.1.31), encoded by H6PD or PGLS.
- glucono-1,5-lactone-6-phosphate + H+ + NADPH <=> glucose-6-phosphate + NADP+ in the cytosol. HMR_4306 (EC 1.1.1.49), encoded by G6PD. PMID 15774558, 16756494, 2753047, 4169027.
- 3 glucose-6-phosphate + 3 NADP+ => 3 glucono-1,5-lactone-6-phosphate + 3 H+ + 3 NADPH in the cytosol. Glucose 6-Phosphate Dehydrogenase, encoded by G6PD. PMID 4382012, 13575411.
- glucono-1,5-lactone-6-phosphate + H2O => 6-phospho-D-gluconate + H+ in the cytosol. HMR_4625 (EC 3.1.1.31), encoded by H6PD or PGLS. PMID 3858849, 3932573, 6852020, 971315.
- 6-phospho-D-gluconate + NADP+ => CO2 + NADPH + ribulose-5-phosphate in the cytosol. HMR_4474 (EC 1.1.1.44), encoded by PGD. PMID 12398160, 1504088, 15558954, 16756494, 2753047, 3943305, 6212636, 7194116, 7225115, 7623792.
- 6-phospho-D-gluconate + ADP + H+ <=> ATP + D-gluconic acid in the cytosol. HMR_4476 (EC 2.3.1.57), encoded by SAT1 or SAT2. PMID 10978316.
- 3 6-phospho-D-gluconate + 3 NADP+ => 3 CO2 + 3 NADPH + 3 ribulose-5-phosphate in the cytosol. Phosphogluconate Dehydrogenase (EC 1.1.1.44), encoded by PGD. PMID 4382012, 13575411.
- 3 glucono-1,5-lactone-6-phosphate + 3 H2O => 3 6-phospho-D-gluconate + 3 H+ in the cytosol. 6-Phosphogluconolactonase (EC 3.1.1.31), encoded by PGLS. PMID 4382012, 13575411.

Genes: PRPS2, PRPS1, PRPS1L1, G6PD, BABAM2, RBKS, RPIA, PGM1, PGM2, DERA, TKTL1, TKTL2, TKT, PGD, SAT1, SAT2, RPE, RPEL1, TALDO1, PFKP, PFKL, PFKM, SHPK, KHK, H6PD, PGLS, ST20, ALDH3B1, ALDH3A1, ALDH3B2, ALDH1A3